Xenobiotics metabolism in Pseudomonas aeruginosa E2
Subsystem of AGORA2 Pseudomonas aeruginosa E2, a genome-scale metabolic model of Pseudomonas aeruginosa E2, version 2.01. It holds 60 reactions and 67 genes.
Reactions are grouped by the subsystem they have in other AGORA2 strains.

1. Atrazine: acetone transferase
   2 Atrazine + O2 <-> 2 Acetone + 2 Deisopropylatrazine  (cytoplasm)
   Genes: WP_003083349.1

2. Deethylatrazine monooxygenase
   2 Deethylatrazine + O2 <-> 2 Acetone + 2 Deisopropyldeethylatrazine  (cytoplasm)
   Genes: WP_003083349.1

3. Deisopropylatrazine monooxygenase
   2 Deisopropylatrazine + O2 <-> 2 Acetaldehyde + 2 Deisopropyldeethylatrazine  (cytoplasm)
   Genes: WP_003083349.1

4. Atrazine: Deethylatrazine methyltransferase
   2 Atrazine + O2 <-> 2 Acetaldehyde + 2 Deethylatrazine  (cytoplasm)
   Genes: WP_003083349.1

5. alcophosphamide:NAD+ oxidoreductase
   Aldophosphamide + H+ + NADH <-> Alcophosphamide + NAD+  (cytoplasm)
   Genes: P998_RS16810 or P998_RS18385 or P998_RS17780 or WP_003113628.1 or P998_RS27580 or WP_003118209.1 or P998_RS34310 or P998_RS22540 or WP_003146520.1 or P998_RS17150 or WP_003120138.1 or WP_003145457.1

6. N(alpha)-Benzyloxycarbonyl-L-leucine urethanehydrolase
   N(alpha)-Benzyloxycarbonyl-L-leucine + H2O + H+ <-> Hydroxymethylbenzene|Phenylcarbinol|Phenylmethanol|Benzenemethanol|alpha-Hydroxytoluene|Benzyl alcohol + CO2 + L-leucine  (cytoplasm)
   Genes: WP_003117997.1 or P998_RS27060

7. toluene, ferredoxin:oxygen oxidoreductase
   Hydroxymethylbenzene|Phenylcarbinol|Phenylmethanol|Benzenemethanol|alpha-Hydroxytoluene|Benzyl alcohol + Oxidized ferredoxin + H2O <-> Reduced ferredoxin + O2 + Toluene  (cytoplasm)
   Genes: WP_003083349.1

8. 2-carboxybenzaldehyde dehydrogenase
   H2O + NAD+ + o-Formylbenzoic acid <-> 2 H+ + NADH + Phthalate  (cytoplasm)
   Genes: WP_003111187.1 or P998_RS12360 or P998_RS11415

9. 2-Hydroxy-6-oxo-6-(2-carboxyphenyl)-hexa-2,4-dienoate hydrolase
   2-Hydroxy-6-oxo-6-(2-carboxyphenyl)-hexa-2,4-dienoate + H2O <-> H+ + 2-Oxopent-4-enoate + Phthalate  (cytoplasm)
   Genes: P998_RS13450

10. 2-Hydroxy-6-oxo-(2-aminophenyl)-hexa-2,4-dienoate benzoylhydrolase
   2-Hydroxy-6-oxo-(2-aminophenyl)-hexa-2,4-dienoate + H2O <-> anthranilate + H+ + 2-Oxopent-4-enoate  (cytoplasm)
   Genes: P998_RS13450

11. 2-Hydroxy-6-oxo-octa-2,4-dienoate acylhydrolase
   2-Hydroxy-6-oxo-octa-2,4-dienoate + H2O <-> H+ + 2-Oxopent-4-enoate + Propionate  (cytoplasm)
   Genes: P998_RS13450

12. Cyclohexylamine:oxygen oxidoreductase (deaminating)
   Cyclohexylamine + H2O + O2 -> Cyclohexanone + Hydrogen peroxide + Ammonium  (cytoplasm)
   Genes: P998_RS24585 or WP_003114182.1

13. cyclohexane-1,2-dione acylhydrolase (decyclizing)
   6-Oxohexanoate + H+ <-> Cyclohexan-1,2-dione + H2O  (cytoplasm)
   Genes: P998_RS18300 or P998_RS15815 or WP_003144335.1

14. Acetyl-CoA:chloramphenicol O3-acetyltransferase
   Acetyl-CoA + Chloramphenicol <-> Chloramphenicol 3-acetate + CoA  (cytoplasm)
   Genes: WP_003084535.1 or P998_RS29835

15. Cyanohydrin benzaldehyde-lyase
   Cyanohydrin <-> hydrogen cyanide + Ketone  (cytoplasm)
   Genes: WP_003113440.1

16. Cyclohexane Reductase (NADH)
   Cyclohexane + H+ + NADH + O2 -> Cyclohexanol + H2O + NAD+  (cytoplasm)
   Genes: WP_003083349.1

17. cyclic-imide amidohydrolase (decyclicizing)
   H2O + 2,5-Pyrroledione <-> H+ + Maleamate  (cytoplasm)
   Genes: P998_RS29580

18. cis-2-Chloro-4-carboxymethylenebut-2-en-1,4-olide cis-trans-isomerase
   cis-2-Chlorodienelactone <-> trans-2-Chlorodienelactone  (cytoplasm)
   Genes: WP_003100402.1 or P998_RS18305 or P998_RS15805 or WP_003116881.1

19. 4-chlorophenol,NADPH:oxygen oxidoreductase (6-hydroxylating)
   H+ + NADPH + O2 + Parachlorophenol -> 4-Chlorocatechol + H2O + NADP+  (cytoplasm)
   Genes: P998_RS17860 or P998_RS20690

20. cis-3-Chloro-2-propene-1-ol:NAD+ oxidoreductase
   cis-3-Chloro-2-propene-1-ol + NAD+ <-> cis-3-Chloroallyl aldehyde + H+ + NADH  (cytoplasm)
   Genes: P998_RS22540 or P998_RS34310 or WP_003118209.1 or P998_RS27580 or WP_003145457.1 or WP_003120138.1 or WP_003146520.1 or P998_RS17150 or WP_003113628.1 or P998_RS17780 or P998_RS18385 or P998_RS16810

21. citalopram aldehyde:oxygen oxidoreductase
   Citalopram aldehyde + H2O + O2 -> Citalopram propionic acid + Hydrogen peroxide + H+  (cytoplasm)
   Genes: WP_003106770.1

22. Malonyl-CoA:3,4-dichloroaniline N-malonyltransferase
   3,4-Dichloroaniline + Malonyl-CoA <-> N-(3,4-Dichlorophenyl)-malonamate + CoA  (cytoplasm)
   Genes: P998_RS25740

23. Dichloromethane chloride-lyase (chloride-hydrolysing)
   Dichloromethane + H2O <-> 2 Hydrochloric Acid + formaldehyde  (cytoplasm)
   Genes: P998_RS09360 or P998_RS11880 or WP_003115517.1 or WP_003146599.1 or P998_RS28015 or P998_RS27695

24. formaldehyde:NAD+ oxidoreductase (mycothiol-formylating)
   formaldehyde + Mycothiol + NAD+ <-> H+ + NADH + S-Formylmycothiol  (cytoplasm)
   Genes: WP_003111187.1 or P998_RS12360 or P998_RS11415

25. 2,4-dichlorophenol,NADPH:oxygen oxidoreductase(6-hydroxylating)
   2,4-Dichlorophenol + H+ + NADPH + O2 -> 3,5-Dichlorocatechol + H2O + NADP+  (cytoplasm)
   Genes: P998_RS17860 or P998_RS20690

26. 2,4-dihydroxyacetophenone oxidoreductase (C-C-bond-cleaving)
   2,4-Dihydroxyacetophenone + O2 <-> 4-hydroxybenzoate + Formate + 2 H+  (cytoplasm)
   Genes: P998_RS07530

27. 5,6-dihydro-5-fluorouracil amidohydrolase
   5,6-Dihydro-5-fluorouracil + H2O <-> alpha-Fluoro-beta-ureidopropionic acid + H+  (cytoplasm)
   Genes: P998_RS34750 or P998_RS07445

28. 5-deoxy-5-fluorocytidine aminohydrolase
   5-Deoxy-5-fluorocytidine + H2O + H+ <-> 5-Deoxy-5-fluorouridine + Ammonium  (cytoplasm)
   Genes: P998_RS19385

29. fluoroacetaldehyde:NAD+ oxidoreductase
   Fluoroacetaldehyde + H2O + NAD+ <-> Fluoroacetate + 2 H+ + NADH  (cytoplasm)
   Genes: WP_023131845.1

30. 5-fluorouridine monophosphate:diphosphate phospho-alpha-D-ribosyl-transferase
   5-Fluorouracil + H+ + 5-Phospho-alpha-D-ribose 1-diphosphate <-> 5-Fluorouridine monophosphate + Diphosphate  (cytoplasm)
   Genes: P998_RS12405 or WP_003117927.1 or WP_003091383.1

31. ATP:guanidinoethyyl-methyl-phosphate phosphotransferase
   ATP + Guanidinoethyl methyl phosphate <-> ADP + H+ + N-Phosphoguanidinoethyl methyl phosphate  (cytoplasm)
   Genes: P998_RS27860

32. Trichloroethanol:NAD+ Oxidoreductase, EC 1.1.1.1
   Chloral Hydrate + H+ + NADH -> Trichloroethanol + H2O + NAD+  (cytoplasm)
   Genes: WP_003113628.1 or P998_RS17780 or P998_RS16810 or P998_RS18385 or WP_003145457.1 or WP_003120138.1 or WP_003146520.1 or P998_RS17150 or P998_RS22540 or WP_003118209.1 or P998_RS27580 or P998_RS34310

33. 4-Hydroxymethylsalicylaldehyde: NAD+ Oxidoreductase
   2-Hydroxy-4-hydroxymethyl-benzaldehyde + H2O + NAD+ <-> 4-Hydroxymethylsalicylate + 2 H+ + NADH  (cytoplasm)
   Genes: WP_003111187.1 or P998_RS12360 or P998_RS11415

34. 1-Hydroxy-2-naphthaldehyde: NAD+ Oxidoreductase
   1-Hydroxy-2-naphthaldehyde + H2O + NAD+ <-> 1-Hydroxy-2-naphthoate + 2 H+ + NADH  (cytoplasm)
   Genes: P998_RS12360 or P998_RS11415 or WP_003111187.1

35. 2-hydroxy-6-oxocyclohexane-1-carbonyl-CoA hydrolase (decyclizing)
   6-Oxo-2-hydroxycyclohexane-1-carboxyl-CoA + H2O <-> 3-Hydroxypimelyl-CoA + H+  (cytoplasm)
   Genes: P998_RS09890

36. 6-oxocyclohex-1-ene-1-carbonyl-CoA hydrolase (decyclizing)
   6-Ketoxycyclohex-1-ene-1-carboxyl-CoA + 2 H2O <-> 3-Hydroxypimelyl-CoA + H+  (cytoplasm)
   Genes: P998_RS13450

37. 4-hydroxy-5-phenyltetrahydro-1,3-oxazin-2-one:NAD+ oxidoreductase
   4-Hydroxy-5-phenyltetrahydro-1,3-oxazin-2-one + NAD+ <-> 5-Phenyl-1,3-oxazinane-2,4-dione + H+ + NADH  (cytoplasm)
   Genes: WP_003113628.1 or P998_RS17780 or P998_RS16810 or P998_RS18385 or WP_003120138.1 or P998_RS17150 or WP_003146520.1 or WP_003145457.1 or P998_RS27580 or WP_003118209.1 or P998_RS34310 or P998_RS22540

38. 3-Isopropylbut-3-enoyl-CoA thioesterase
   3-Isopropylbut-3-enoyl-CoA + H2O <-> 3-Isopropylbut-3-enoic acid + CoA + 2 H+  (cytoplasm)
   Genes: P998_RS09890

39. 4-Isopropenyl-2-oxy-cyclohexanecarboxyl-CoA Hydrolase
   4-Isopropenyl-2-ketocyclohexane-1-carboxyl-CoA + H2O <-> 3-Isopropenylpimelyl-CoA + H+  (cytoplasm)
   Genes: P998_RS13450

40. 2-Ketocyclohexane-1-carboxyl-CoA Hydrolase
   2-Oxocyclohexane-1-carbonyl-CoA + H2O <-> 2 H+ + Pimeloyl-CoA  (cytoplasm)
   Genes: P998_RS09890

41. ATP:5-methyldeoxycytidine-5-phosphate phosphotransferase
   ATP + Deoxy-5-methylcytidylate <-> 5-Methyldeoxycytidine diphosphate + ADP  (cytoplasm)
   Genes: WP_003092391.1

42. Methylenediurea aminohydrolase
   2 H2O + 2 H+ + Methylenediurea <-> CO2 + N-(Hydroxymethyl)urea + 2 Ammonium  (cytoplasm)
   Genes: WP_003114681.1 or P998_RS20805

43. Methylenediurea aminohydrolase
   H2O + Methylenediurea <-> N-(Carboxyaminomethyl)urea + Ammonium  (cytoplasm)
   Genes: WP_003114681.1 or P998_RS20805

44. 3-Methylsalicylaldehyde: NAD+ Oxidoreductase
   H2O + 2-Hydroxy-3-methylbenzaldehyde + NAD+ <-> 3-Methylsalicylate + 2 H+ + NADH  (cytoplasm)
   Genes: P998_RS12360 or P998_RS11415 or WP_003111187.1

45. narbomycin,reduced ferredoxin:oxygen oxidoreductase (pikromycin-forming)
   H+ + NADPH + Narbomycin + O2 -> H2O + NADP+ + Pikromycin  (cytoplasm)
   Genes: WP_003145043.1

46. 1-Naphthaldehyde: NAD+ Oxidoreductase
   1-Naphthaldehyde + H2O + NAD+ <-> alpha-Naphthoic acid + 2 H+ + NADH  (cytoplasm)
   Genes: WP_003111187.1 or P998_RS12360 or P998_RS11415

47. 2-Naphthaldehyde: NAD+ Oxidoreductase
   2-Naphthaldehyde + H2O + NAD+ <-> beta-Naphthoic acid + 2 H+ + NADH  (cytoplasm)
   Genes: P998_RS11415 or P998_RS12360 or WP_003111187.1

48. NADH:4-nitroquinoline-N-oxide oxidoreductase
   4-Nitroquinoline 1-oxide + 2 H+ + 2 NADH <-> 4-Hydroxyaminoquinoline N-oxide + H2O + 2 NAD+  (cytoplasm)
   Genes: P998_RS10985

49. NADPH:4-nitroquinoline-N-oxide oxidoreductase
   4-Nitroquinoline 1-oxide + 2 H+ + 2 NADPH <-> 4-Hydroxyaminoquinoline N-oxide + H2O + 2 NADP+  (cytoplasm)
   Genes: P998_RS10985

50. 6-Oxo-2-hydroxy-7-(4-chlorophenyl)-3,8,8-trichloroocta-2E,4E,7E-trienoate hydrolase
   6-Oxo-2-hydroxy-7-(4-chlorophenyl)-3,8,8-trichloroocta-2E,4E,7E- trienoate + H2O <-> 2-(4-Chlorophenyl)-3,3-dichloropropenoate + H+ + 2-Hydroxy-3-chloropenta-2,4-dienoate  (cytoplasm)
   Genes: P998_RS13450

51. Penicillin hydrolase
   H2O + Penicillin <-> H+ + Penicilloic acid  (cytoplasm)
   Genes: P998_RS34750 or P998_RS07445

52. Pentanamide amidohydrolase
   H2O + Pentanamide <-> Valeric Acid + Ammonium  (cytoplasm)
   Genes: WP_003120939.1 or WP_003142715.1 or WP_003142717.1 or WP_003145937.1

53. Penicillin G Hydrolase
   H2O + Penicillin G -> Benzylpenicilloic acid + H+  (cytoplasm)
   Genes: P998_RS07445 or P998_RS34750

54. Paraoxon Hydrolase
   H2O + Paraoxon <-> 4-nitrophenolate + Diethylphosphoric acid + H+  (cytoplasm)
   Genes: P998_RS21735 or WP_003100114.1

55. Parathion Hydrolase
   H2O + Parathion <-> 4-nitrophenolate + Diethylthiophosphoric acid + H+  (cytoplasm)
   Genes: P998_RS21735 or WP_003100114.1

56. 2-phenyl-1,3-propanediol monocarbamate:NAD+ oxidoreductase
   2-Phenyl-1,3-propanediol monocarbamate + NAD+ <-> 3-Carbamoyl-2-phenylpropionaldehyde + H+ + NADH  (cytoplasm)
   Genes: P998_RS27580 or WP_003118209.1 or P998_RS34310 or P998_RS22540 or WP_003120138.1 or P998_RS17150 or WP_003146520.1 or WP_003145457.1 or WP_003113628.1 or P998_RS17780 or P998_RS18385 or P998_RS16810

57. Styrene-oxide isomerase
   Styrene oxide <-> phenylacetaldehyde  (cytoplasm)
   Genes: WP_003107929.1

58. trans-3-Chloro-2-propene-1-ol:NAD+ oxidoreductase
   NAD+ + trans-3-Chloro-2-propene-1-ol <-> H+ + NADH + trans-3-Chloroallyl aldehyde  (cytoplasm)
   Genes: WP_003118209.1 or P998_RS27580 or P998_RS34310 or P998_RS22540 or P998_RS17150 or WP_003146520.1 or WP_003120138.1 or WP_003145457.1 or P998_RS18385 or P998_RS16810 or WP_003113628.1 or P998_RS17780

59. 6-thioinosine 5-monophosphate:NAD+ oxidoreductase
   6-Thioinosine 5-monophosphate + H2O + NAD+ <-> 6-Thioxanthine 5-monophosphate + H+ + NADH  (cytoplasm)
   Genes: WP_003092702.1

60. ATP:viomycin O-phosphotransferase
   ATP + Viomycin <-> ADP + H+ + O-Phosphoviomycin  (cytoplasm)
   Genes: P998_RS10015 or WP_003092226.1